One subsystem of SRR9220057.asm1 (Gibbons-Lab/2021_microbiome_course_data), a genome-scale metabolic model of an organism or community that the file does not name: 19 reactions and 10 genes.
The model file names no subsystems; reactions are grouped by the subsystem or pathway that their identifiers have in BiGG, VMH, KEGG or MetaCyc, so a group may be only a fragment of its pathway.

reaction | equation | compartment | EC | gene rule | PMID
Ampicilin  transport out via proton antiport TtgABC system  cytoplasmexternal | Ampicillin [cytosol] + H+ [periplasm] -> Ampicillin [extracellular space] + H+ [cytosol] | several | - | (k141_1832_10 and k141_2793_17 and k141_2793_18) or (k141_770_28 and k141_770_29 and k141_770_30) | -
Ampicilin  transport out via proton antiport TtgABC system  periplasmexternal | Ampicillin [periplasm] + H+ [periplasm] -> Ampicillin [extracellular space] + H+ [cytosol] | several | - | (k141_1832_10 and k141_2793_17 and k141_2793_18) or (k141_770_28 and k141_770_29 and k141_770_30) | -
Chloramphenicol extrusion | Chloramphenicol [cytosol] + H+ [periplasm] -> Chloramphenicol [extracellular space] + H+ [cytosol] | several | - | (k141_1832_10 and k141_2793_17 and k141_2793_18) or (k141_770_28 and k141_770_29 and k141_770_30) | -
Chloramphenicol extrusion via ABC system | ATP [cytosol] + Chloramphenicol [cytosol] + H2O [cytosol] -> ADP [cytosol] + Chloramphenicol [extracellular space] + H+ [cytosol] + Phosphate [cytosol] | several | - | k141_2740_10 | -
Formaldehyde extrusion pump | Formaldehyde [cytosol] + H+ [periplasm] -> Formaldehyde [extracellular space] + H+ [cytosol] | several | - | k141_1651_18 and k141_2793_18 | -
Formaldehyde extrusion  pp | Formaldehyde [cytosol] + H+ [periplasm] -> Formaldehyde [periplasm] + H+ [cytosol] | several | - | k141_1386_19 | -
Indole 3 acetic acid export  periplasm | H+ [periplasm] + Indole 3 acetate [cytosol] -> H+ [cytosol] + Indole 3 acetate [periplasm] | several | - | - | -
Indole transport out via proton antiport  cytosolexternal | H+ [periplasm] + Indole [cytosol] -> H+ [cytosol] + Indole [extracellular space] | several | - | (k141_1832_10 and k141_2793_17 and k141_2793_18) or (k141_770_28 and k141_770_29 and k141_770_30) | -
Indole transport out via proton antiport  periplasmexternal | H+ [periplasm] + Indole [periplasm] -> H+ [cytosol] + Indole [extracellular space] | several | - | (k141_1832_10 and k141_2793_17 and k141_2793_18) or (k141_770_28 and k141_770_29 and k141_770_30) | -
M xylene  transport out via proton antiport  cytosolexternal | H+ [periplasm] + M-Xylene [cytosol] -> H+ [cytosol] + M-Xylene [extracellular space] | several | - | (k141_1832_10 and k141_2793_17 and k141_2793_18) or (k141_770_28 and k141_770_29 and k141_770_30) | -
M xylene transport out via proton antiport  periplasmexternal | H+ [periplasm] + M-Xylene [periplasm] -> H+ [cytosol] + M-Xylene [extracellular space] | several | - | (k141_1832_10 and k141_2793_17 and k141_2793_18) or (k141_770_28 and k141_770_29 and k141_770_30) | -
Phenylethanol extrusiont via ABC system | ATP [cytosol] + H2O [cytosol] + Phenylethyl alcohol [cytosol] -> ADP [cytosol] + H+ [cytosol] + Phenylethyl alcohol [extracellular space] + Phosphate [cytosol] | several | - | k141_2740_10 | -
P xylene  transport out via proton antiport  cytosolexternal | H+ [periplasm] + P-methyltoluene [cytosol] -> H+ [cytosol] + P-methyltoluene [extracellular space] | several | - | (k141_1832_10 and k141_2793_17 and k141_2793_18) or (k141_770_28 and k141_770_29 and k141_770_30) | -
P xylene transport out via proton antiport  periplasmexternal | H+ [periplasm] + P-methyltoluene [periplasm] -> H+ [cytosol] + P-methyltoluene [extracellular space] | several | - | (k141_1832_10 and k141_2793_17 and k141_2793_18) or (k141_770_28 and k141_770_29 and k141_770_30) | -
Toluene  transport out via proton antiport  cytosolexternal | H+ [periplasm] + Toluene [cytosol] -> H+ [cytosol] + Toluene [extracellular space] | several | - | (k141_1832_10 and k141_2793_17 and k141_2793_18) or (k141_770_28 and k141_770_29 and k141_770_30) | -
Toluene  transport out via proton antiport  cytosolperiplasm | H+ [periplasm] + Toluene [cytosol] -> H+ [cytosol] + Toluene [periplasm] | several | - | k141_2897_41 | -
Toluene transport out via proton antiport  periplasmexternal | H+ [periplasm] + Toluene [periplasm] -> H+ [cytosol] + Toluene [extracellular space] | several | - | (k141_1832_10 and k141_2793_17 and k141_2793_18) or (k141_770_28 and k141_770_29 and k141_770_30) | -
Tetracycline transport via TtgABC  system | H+ [periplasm] + Tetracycline [cytosol] -> H+ [cytosol] + Tetracycline [extracellular space] | several | - | (k141_1832_10 and k141_2793_17 and k141_2793_18) or (k141_770_28 and k141_770_29 and k141_770_30) | -
Tetracycline Efflux  MSF | H+ [periplasm] + Tetracycline [cytosol] -> H+ [cytosol] + Tetracycline [periplasm] | several | - | k141_2897_41 | -

Genes: k141_1832_10, k141_2793_17, k141_2793_18, k141_770_28, k141_770_29, k141_770_30, k141_2740_10, k141_1651_18, k141_1386_19, k141_2897_41

Subsystem: Transport, solvent extrusion